One subsystem of 525284.18 (emmamglass/PATHGENN), a genome-scale metabolic model of Gardnerella vaginalis ATCC 14019: 9 reactions and 6 genes.
The model file names no subsystems; reactions are grouped by the subsystem or pathway that their identifiers have in BiGG, VMH, KEGG or MetaCyc, so a group may be only a fragment of its pathway.
Gene identifiers with a prefix, such as gvg:HMPREF0421_21108, appear to be sequence matches in KEGG and can belong to other species.

reaction | equation | compartment | EC | gene rule | PMID
Hydroxymethylglutaryl-Coa Reductase | Mevalonic acid + 2 NAD + CoA ⇌ HMG-CoA + 2 NADH + 2 H+ | cytosol | 1.1.1.88 | gvg:HMPREF0421_21108 | -
(E)-4-hydroxy-3-methylbut-2-en-1-yl diphosphate reductase | 1-Hydroxy-2-methyl-2-butenyl 4-diphosphate + NADH + H+ → DMAPP + H2O + NAD | cytosol | 1.17.1.2 | tfr:BR63_04245 | -
(2E,6E)-farnesyl diphosphate synthetase | Isopentenyldiphosphate + DMAPP → PPi + H+ + Geranyldiphosphate | cytosol | 2.5.1.1 | gvg:HMPREF0421_20604 | -
(2E,6E)-farnesyl diphosphate synthase | Geranyldiphosphate + Isopentenyldiphosphate → Farnesyldiphosphate + PPi + H+ | cytosol | 2.5.1.10 | gvg:HMPREF0421_20604 | -
Trans,Trans-Farnesyl-Diphosphate:Isopentenyl-Diphosphate Farnesyltranstransferase | Isopentenyldiphosphate + Farnesyldiphosphate → Geranylgeranyl diphosphate + PPi + H+ | cytosol | 2.5.1.29 | gvg:HMPREF0421_20604 | -
Isopentenylpyrophosphate Isomerase | Isopentenyldiphosphate ⇌ DMAPP | cytosol | 5.3.3.2 | gvg:HMPREF0421_21151 | -
(E)-4-hydroxy-3-methylbut-2-en-1-yl diphosphate reductase | NADPH + H+ + 1-Hydroxy-2-methyl-2-butenyl 4-diphosphate → Isopentenyldiphosphate + H2O + NADP | cytosol | 1.17.1.2 | tfr:BR63_04245 | -
Di-Trans,Poly-Cis-Decaprenyl-Diphosphate:Isopentenyl-Diphosphate | trans,trans,cis-Geranylgeranyl diphosphate + 7 Isopentenyldiphosphate → Bactoprenyl diphosphate + 7 PPi + 7 H+ | cytosol | 2.5.1.31 | gvg:HMPREF0421_20508 | -
Atp:(R)-5-Diphosphomevalonate Carboxy-Lyase (Adding Atp; Isopentenyl-Diphosphate-Forming) | 5-diphosphomevalonate + ATP → Isopentenyldiphosphate + ADP + Phosphate + CO2 | cytosol | 4.1.1.33 | gvg:HMPREF0421_21152 | -

Subsystem: Terpenoid backbone biosynthesis